ELEG2014-04.16 (LewisLabUCSD/celegans_reconciliation): Reactions with no subsystem
Organism: an organism or community that the file does not name
2 reactions and 1 gene.

1. OH transport
   hydroxyl <->  (extra organism)
   Genes: folt-1

2. Biomass2
   0.20001 serotonin [cytosol] + 0.2 thiamin diphosphate [cytosol] + 0.042 man5 [cytosol] + 0.20001 choline [cytosol] + 0.042 4-hydroxy-L-proline [cytosol] + 0.042 acetoacetate [cytosol] + 0.042 octopamine [cytosol] + 0.20001 spermidine [cytosol] + 0.042 FAD [cytosol] + 0.2 NADPH [cytosol] + 0.2 NADH [cytosol] + 0.2 NAD+ [cytosol] + 0.2 NADP+ [cytosol] + 0.20001 ubiquinol-9 [mitochondrion] + 0.20001 UDP-N-acetyl-D-glucosamine [cytosol] + 0.0113 GMP [cytosol] + 0.0203 AMP [cytosol] + 59.984 ATP [mitochondrion] + 0.0204 dAMP [cytosol] + 0.0113 dGMP [cytosol] + 0.0113 dCMP [cytosol] + 0.0113 CMP [cytosol] + 0.0204 uridine-5-phosphate [cytosol] + 0.0204 dTMP [cytosol] + 0.085 L-leucine [cytosol] + 0.062 L-valine [cytosol] + 0.06 L-isoleucine [cytosol] + 0.042 L-glutamine [cytosol] + 0.01 L-tryptophan [cytosol] + 0.062 L-lysine [cytosol] + 0.053 L-aspartate [cytosol] + 0.064 L-alanine [cytosol] + 0.046 phenylalanine [cytosol] + 0.053 glycine [cytosol] + 0.059 L-threonine [cytosol] + 0.081 L-serine [cytosol] + 0.031 L-tyrosine [cytosol] + 0.048 L-asparagine [cytosol] + 0.052 L-arginine [cytosol] + 0.02 L-cysteine [cytosol] + 0.066 L-glutamate [cytosol] + 0.026 L-methionine [cytosol] + 0.023 L-histidine [cytosol] + 0.049 L-proline [cytosol] + 0.2 S-adenosyl-L-methionine [cytosol] + 0.2 biotin [cytosol] + 0.2 pyridoxal 5-phosphate [cytosol] + 0.20001 L-carnitine [cytosol] + 0.20001 coenzyme B12 [cytosol] + 0.2 tetrahydrofolate [cytosol] + 0.2 5-methyl-tetrahydrofolate [cytosol] + 0.2 5,10-methylene-THF [cytosol] + 0.042 molybdopterin [cytosol] + 2 CoA [cytosol] + 0.20001 butyrate [cytosol] + 0.20001 cerotate [cytosol] + 0.20001 palmitate [cytosol] + 0.042 glutathione [cytosol] + 0.042 sphinganine 1-phosphate [cytosol] + 0.2 succinyl-CoA [cytosol] + 0.2 malonyl-CoA [cytosol] + 0.20001 dopamine [cytosol] + 0.042 glycogen [cytosol] + 0.20001 a phosphatidylcholine [cytosol] + 0.20001 a cardiolipin [cytosol] + 0.042 an L-1-phosphatidyl-inositol [cytosol] + 0.04 protoheme IX [cytosol] -> 59.81 ADP [mitochondrion] + 59.81 H+ [mitochondrion] + 59.81 phosphate [mitochondrion]